Lactobacillus plantarum strain Nizo2831 (Tjmoutinho/Lactobacillus): Exchange and demand reactions
Organism: Lactiplantibacillus plantarum
101 reactions.

Boundary reactions, extracellular, both ways: H+; L-methionine R-oxide; Pb; Glycine; L-alanylglycine; ala-L-Thr-L; ala-L-glu-L; Salicin; Cd2+; GLUM; D-Fructose; Glycerol-3-phosphate; H2O; L-Glutamate; Na+; Cu2+; L-Arabinose; D-Mannitol; Cys-Gly; GLCN; NH3; Fe2+; Maltose; Glycerol; Gly-Met; Phosphate; L-Methionine; Choline sulfate; Zn2+; Choline; ala-L-asp-L; Sucrose; Dulcose; Gly-Phe; D-Serine; L-Serine; Xylose; Ferrichrome; D-Methionine; N-Acetyl-D-glucosamine; Butyro-betaine; Gly-Cys; Ursin; XAN; Gly-Gln; Allantoin; Riboflavin; Sorbitol; D-Alanine; Galactose; L-Malate; 2-Oxoglutarate; Cytosine; Mg; D-Mannose; Thiamin; L-Lactate; L-Lysine; BET; Gly-Tyr; fe3; Mn2+; Co2+; ARSENOBETAINE; L-Methionine S-oxide; Hg2+; Ala-Leu; gly-asp-L; D-Glucose; TRHL; D-Ribose; HYXN; crotonobetaine; gly-pro-L; Gly-Leu; BIOT; O2; gly-glu-L; Ala-Gln; Uracil; L-Glutamine; met-L-ala-L; gly-asn-L; K+; Ala-His; CELB; CO2; Spermidine; Lanosterol; Menaquinone 7; L-Isoleucine; Ca2+; ocdca; Sulfate; L-Valine; Heme; Folate; PAN; Cl-; Nicotinamide ribonucleotide.

Boundary reactions, cytosol, both ways: Biomass.